39496.0 (lanl/friendlyNets): Pentose and glucuronate interconversions
Organism: Eubacterium ventriosum
3 reactions and 3 genes.
The model file names no subsystems; reactions are grouped by the subsystem or pathway that their identifiers have in BiGG, VMH, KEGG or MetaCyc, so a group may be only a fragment of its pathway.

1. L-ribulose-5-phosphate 4-epimerase, EC 5.1.3.4
   L-ribulose-5-phosphate ⇌ D-Xylulose5-phosphate  (cytosol)
   Genes: NQ558_RS11090 [WP_242652104.1]

2. ATP:L-xylulose 1-phosphotransferase, EC 2.7.1.5
   L-Lyxulose + ATP → L-Xylulose 1-phosphate + ADP + H+  (cytosol)
   Genes: rhaB [WP_005363441.1]

3. L-lyxose aldose-ketose-isomerase, EC 5.3.1.-
   L-Lyxulose ⇌ L-Lyxose  (cytosol)
   Genes: NQ558_RS03720 [WP_005363433.1]

Genes: NQ558_RS11090, rhaB, NQ558_RS03720